3-chlorocatechol degradation II (ortho) in an organism or community that the file does not name
Subsystem of Fischerella-sp-NIES-3754 (paromita98/RECONSTRUCTION-OF-GENOME-SCALE-METABOLIC-MODEL), a genome-scale metabolic model of an organism or community that the file does not name. It holds 3 reactions and 3 genes.

1. 3-oxoadipate:NAD+ oxidoreductase, EC 1.3.1.32
   H+ + NADH + Maleylacetate -> NAD + 3-Oxoadipate  (cytosol)
   Genes: NZ_AP017305_1_109127_107763 or NZ_AP017305_1_5547759_5546338 or NZ_AP017305_1_5583292_5581853

2. 3-oxoadipate:NADP+ oxidoreductase, EC 1.3.1.32
   H+ + NADPH + Maleylacetate -> NADP + 3-Oxoadipate  (cytosol)
   Genes: NZ_AP017305_1_109127_107763 or NZ_AP017305_1_5547759_5546338 or NZ_AP017305_1_5583292_5581853

3. maleylacetate reductase, EC 1.3.1.32
   H+ + NADH + 5-Methylmaleylacetate -> NAD + 2-Methyl-3-oxoadipate  (cytosol)
   Genes: NZ_AP017305_1_109127_107763 or NZ_AP017305_1_5547759_5546338 or NZ_AP017305_1_5583292_5581853

Genes: NZ_AP017305_1_109127_107763, NZ_AP017305_1_5547759_5546338, NZ_AP017305_1_5583292_5581853